# Biosynthesis of secondary metabolites - Saliniradius amylolyticus (part 2 of 3)
KEGG pathway salh01110
Organism: Saliniradius amylolyticus (Prokaryotes > Bacteria > other Gammaproteobacteria > Saliniradius)
Derived from the reference map by orthology, which does not show that the pathway is active here.

[C5 isoprenoid biosynthesis, non-mevalonate pathway (module M00096, partly present)]
6) 2-C-Methyl-D-erythritol 2,4-cyclodiphosphate <=> 1-Hydroxy-2-methyl-2-butenyl 4-diphosphate. 2-C-Methyl-D-erythritol 2,4-cyclodiphosphate + 2 Reduced ferredoxin <=> 1-Hydroxy-2-methyl-2-butenyl 4-diphosphate + H2O + 2 Oxidized ferredoxin (R08689, EC 1.17.7.1). Catalysed by (E)-4-hydroxy-3-methylbut-2-enyl-diphosphate synthase: gcpE (HMF8227_02247). Alternatively: 1-Hydroxy-2-methyl-2-butenyl 4-diphosphate + H2O + Oxidized flavodoxin <=> 2-C-Methyl-D-erythritol 2,4-cyclodiphosphate + Reduced flavodoxin (R10859, EC 1.17.7.3). Catalysed by (E)-4-hydroxy-3-methylbut-2-enyl-diphosphate synthase: gcpE.
7) 1-Hydroxy-2-methyl-2-butenyl 4-diphosphate <=> Isopentenyl diphosphate. 1-Hydroxy-2-methyl-2-butenyl 4-diphosphate + 2 Reduced ferredoxin + 2 H+ <=> Isopentenyl diphosphate + 2 Oxidized ferredoxin + H2O (R05884, EC 1.17.7.4). Catalysed by 4-hydroxy-3-methylbut-2-en-1-yl diphosphate reductase: ispH (HMF8227_02217).
8) Isopentenyl diphosphate <=> Dimethylallyl diphosphate. Reaction R01123. No gene is listed for this step.

[Lysine biosynthesis, DAP aminotransferase pathway, aspartate => lysine (module M00527, partly present)]
1) L-Aspartate <=> 4-Phospho-L-aspartate. Reaction R00480 (lysC, thrA), as in step 1 of module M00018.
2) 4-Phospho-L-aspartate <=> L-Aspartate 4-semialdehyde. Reaction R02291 (HMF8227_01954), as in step 2 of module M00018.
3) L-Aspartate 4-semialdehyde <=> (2S,4S)-4-Hydroxy-2,3,4,5-tetrahydrodipicolinate. L-Aspartate 4-semialdehyde + Pyruvate <=> (2S,4S)-4-Hydroxy-2,3,4,5-tetrahydrodipicolinate + H2O (R10147, EC 4.3.3.7). Catalysed by 4-hydroxy-tetrahydrodipicolinate synthase: dapA (HMF8227_01393).
4) (2S,4S)-4-Hydroxy-2,3,4,5-tetrahydrodipicolinate <=> 2,3,4,5-Tetrahydrodipicolinate. 2,3,4,5-Tetrahydrodipicolinate + NAD+ + H2O <=> (2S,4S)-4-Hydroxy-2,3,4,5-tetrahydrodipicolinate + NADH + H+ (R04198, EC 1.17.1.8). Catalysed by 4-hydroxy-tetrahydrodipicolinate reductase: dapB (HMF8227_01804). Alternatively: 2,3,4,5-Tetrahydrodipicolinate + NADP+ + H2O <=> (2S,4S)-4-Hydroxy-2,3,4,5-tetrahydrodipicolinate + NADPH + H+ (R04199, EC 1.17.1.8). Catalysed by 4-hydroxy-tetrahydrodipicolinate reductase: dapB.
5) 2,3,4,5-Tetrahydrodipicolinate <=> LL-2,6-Diaminoheptanedioate. Reaction R07613. No gene is listed for this step.
6) LL-2,6-Diaminoheptanedioate <=> meso-2,6-Diaminoheptanedioate (R02735, EC 5.1.1.7). Catalysed by diaminopimelate epimerase: dapF (HMF8227_02923).
7) meso-2,6-Diaminoheptanedioate <=> L-Lysine. meso-2,6-Diaminoheptanedioate <=> L-Lysine + CO2 (R00451, EC 4.1.1.20). Catalysed by diaminopimelate decarboxylase: lysA (HMF8227_02924).

[Pantothenate biosynthesis, valine/L-aspartate => pantothenate (module M00119, partly present)]
1) L-Valine <=> 3-Methyl-2-oxobutanoic acid. Reaction R01214 (ilvE), as in step 5 of module M00019.
2) 3-Methyl-2-oxobutanoic acid <=> 2-Dehydropantoate. 5,10-Methylenetetrahydrofolate + 3-Methyl-2-oxobutanoic acid + H2O <=> Tetrahydrofolate + 2-Dehydropantoate (R01226, EC 2.1.2.11). Catalysed by 3-methyl-2-oxobutanoate hydroxymethyltransferase: panB (HMF8227_00362).
3) 2-Dehydropantoate <=> (R)-Pantoate. (R)-Pantoate + NADP+ <=> 2-Dehydropantoate + NADPH + H+ (R02472, EC 1.1.1.169). Catalysed by 2-dehydropantoate 2-reductase: panE (HMF8227_01712), HMF8227_01977.
4) New starting compound: L-Aspartate <=> beta-Alanine. L-Aspartate <=> beta-Alanine + CO2 (R00489, EC 4.1.1.15). Catalysed by glutamate decarboxylase: gadB (HMF8227_00364).
5) (R)-Pantoate + beta-Alanine <=> Pantothenate. ATP + (R)-Pantoate + beta-Alanine <=> AMP + Diphosphate + Pantothenate (R02473, EC 6.3.2.1). Catalysed by pantoate--beta-alanine ligase: panC (HMF8227_00363).

[Ornithine-ammonia cycle (module M00978, partly present)]
1) Ammonia <=> L-Glutamine. ATP + L-Glutamate + Ammonia <=> ADP + Orthophosphate + L-Glutamine (R00253, EC 6.3.1.2). Catalysed by glutamine synthetase: glnA (HMF8227_00143).
2) L-Glutamine <=> Carbamoyl phosphate. 2 ATP + L-Glutamine + HCO3- + H2O <=> 2 ADP + Orthophosphate + L-Glutamate + Carbamoyl phosphate (R00575, EC 6.3.5.5). Catalysed by carbamoyl-phosphate synthase large subunit: carB (HMF8227_01802); carbamoyl-phosphate synthase small subunit: carA (HMF8227_01803).
3) Carbamoyl phosphate <=> L-Citrulline. Carbamoyl phosphate + L-Ornithine <=> Orthophosphate + L-Citrulline (R01398, EC 2.1.3.3). Catalysed by ornithine carbamoyltransferase: argF (HMF8227_02758).
4) L-Citrulline <=> N-(L-Arginino)succinate. ATP + L-Citrulline + L-Aspartate <=> AMP + Diphosphate + N-(L-Arginino)succinate (R01954, EC 6.3.4.5). Catalysed by argininosuccinate synthase: argG (HMF8227_02757).
5) N-(L-Arginino)succinate <=> L-Arginine. N-(L-Arginino)succinate <=> Fumarate + L-Arginine (R01086, EC 4.3.2.1). Catalysed by argininosuccinate lyase / amino-acid N-acetyltransferase: argH (HMF8227_02756).
6) L-Arginine <=> CO2 + Ammonia. Reaction R13308. No gene is listed for this step.

[Trehalose biosynthesis, D-glucose-1P => trehalose (module M00565, partly present)]
1) D-Glucose 1-phosphate <=> ADP-glucose. ATP + D-Glucose 1-phosphate <=> Diphosphate + ADP-glucose (R00948, EC 2.7.7.27). Catalysed by glucose-1-phosphate adenylyltransferase: glgC (HMF8227_00302).
2) ADP-glucose <=> Amylose. ADP-glucose + Amylose <=> ADP + Amylose (R02421, EC 2.4.1.21). Catalysed by starch synthase: glgA (HMF8227_00301).
3) Amylose <=> Starch (R02110, EC 2.4.1.18). Catalysed by 1,4-alpha-glucan branching enzyme: glgB (HMF8227_01688).
4) Starch <=> Maltodextrin. Starch + n H2O <=> (n+1) Maltodextrin (R11261, EC 3.2.1.68). Catalysed by isoamylase: treX (HMF8227_01687).
5) Maltodextrin <=> 1-alpha-D-[(1->4)-alpha-D-Glucosyl](n-1)-alpha-D-glucopyranoside. Reaction R01824. No gene is listed for this step.
6) 1-alpha-D-[(1->4)-alpha-D-Glucosyl](n-1)-alpha-D-glucopyranoside <=> alpha,alpha-Trehalose. Reaction R11256. No gene is listed for this step.

[Phenylalanine biosynthesis, chorismate => phenylpyruvate => phenylalanine (module M00024, partly present)]
1) Chorismate <=> Prephenate (R01715, EC 5.4.99.5). Catalysed by chorismate mutase / prephenate dehydratase: tyrA (HMF8227_01876); chorismate mutase / prephenate dehydrogenase: pheA (HMF8227_01879).
2) Prephenate <=> Phenylpyruvate. Prephenate <=> Phenylpyruvate + H2O + CO2 (R01373, EC 4.2.1.51). Catalysed by chorismate mutase / prephenate dehydratase: tyrA.
3) Phenylpyruvate <=> L-Phenylalanine. L-Phenylalanine + 2-Oxoglutarate <=> Phenylpyruvate + L-Glutamate (R00694, EC 2.6.1.1, 2.6.1.9). Catalysed by aspartate aminotransferase: aspC (HMF8227_01119); histidinol-phosphate aminotransferase: hisC.

[C10-C20 isoprenoid biosynthesis, bacteria (module M00364, partly present)]
1) Dimethylallyl diphosphate + Isopentenyl diphosphate <=> Geranyl diphosphate. Dimethylallyl diphosphate + Isopentenyl diphosphate <=> Diphosphate + Geranyl diphosphate (R01658, EC 2.5.1.1). Catalysed by farnesyl diphosphate synthase: ispA (HMF8227_01982).
2) Geranyl diphosphate + Isopentenyl diphosphate <=> trans,trans-Farnesyl diphosphate. Geranyl diphosphate + Isopentenyl diphosphate <=> Diphosphate + trans,trans-Farnesyl diphosphate (R02003, EC 2.5.1.10). Catalysed by farnesyl diphosphate synthase: ispA.
3) trans,trans-Farnesyl diphosphate + Isopentenyl diphosphate <=> Geranylgeranyl diphosphate. Reaction R02061. No gene is listed for this step.

[Further reactions]
3-Oxo-OPC8-CoA <=> OPC6-CoA. OPC6-CoA + Acetyl-CoA <=> CoA + 3-Oxo-OPC8-CoA (R07891, EC 2.3.1.16). Catalysed by acetyl-CoA acyltransferase: fadA (HMF8227_01906), HMF8227_02839.
3-Oxo-OPC6-CoA <=> OPC4-CoA. OPC4-CoA + Acetyl-CoA <=> CoA + 3-Oxo-OPC6-CoA (R07895, EC 2.3.1.16). Catalysed by acetyl-CoA acyltransferase: fadA, HMF8227_02839.
3-Oxo-OPC4-CoA <=> (+)-7-Isojasmonic acid CoA. (+)-7-Isojasmonic acid CoA + Acetyl-CoA <=> CoA + 3-Oxo-OPC4-CoA (R07899, EC 2.3.1.16). Catalysed by acetyl-CoA acyltransferase: fadA, HMF8227_02839.
Acetyl-CoA <=> Acetoacetyl-CoA. 2 Acetyl-CoA <=> CoA + Acetoacetyl-CoA (R00238, EC 2.3.1.16, 2.3.1.9). Catalysed by acetyl-CoA C-acetyltransferase: atoB (HMF8227_00690), HMF8227_01315; acetyl-CoA acyltransferase: fadA, HMF8227_02839.
trans-Anhydromevalonate 5-phosphate <=> Isopentenyl phosphate. trans-Anhydromevalonate 5-phosphate <=> Isopentenyl phosphate + CO2 (R12895, EC 4.1.1.126). Catalysed by flavin prenyltransferase: ubiX.
2-Phosphoglycolate <=> Glycolate. 2-Phosphoglycolate + H2O <=> Glycolate + Orthophosphate (R01334, EC 3.1.3.18). Catalysed by phosphoglycolate phosphatase: HMF8227_01557.
Glycine <=> L-Serine. 5,10-Methylenetetrahydrofolate + Glycine + H2O <=> Tetrahydrofolate + L-Serine (R00945, EC 2.1.2.1). Catalysed by glycine hydroxymethyltransferase: glyA (HMF8227_00923).
Hydroxypyruvate <=> D-Glycerate. D-Glycerate + NAD+ <=> Hydroxypyruvate + NADH + H+ (R01388, EC 1.1.1.29). Catalysed by glycerate dehydrogenase: HMF8227_01888.
D-Glycerate <=> 3-Phospho-D-glycerate. ATP + D-Glycerate <=> ADP + 3-Phospho-D-glycerate (R01514, EC 2.7.1.31). Catalysed by D-glycerate 3-kinase: glyK (HMF8227_02715).
Glycine <=> Ammonia. Glycine + Tetrahydrofolate + NAD+ <=> 5,10-Methylenetetrahydrofolate + Ammonia + CO2 + NADH + H+ (R01221, EC 1.4.1.27). Catalysed by glycine cleavage system P protein (glycine dehydrogenase): gldC (HMF8227_00643); dihydrolipoyl dehydrogenase: pdhD (HMF8227_02448); glycine cleavage system T protein (aminomethyltransferase): gcvT (HMF8227_00641); glycine cleavage system H protein: HMF8227_00642.
Demethylmenaquinol <=> Menaquinol. Demethylmenaquinol + S-Adenosyl-L-methionine <=> Menaquinol + S-Adenosyl-L-homocysteine (R09736, EC 2.1.1.163). Catalysed by demethylmenaquinone methyltransferase / 2-methoxy-6-polyprenyl-1,4-benzoquinol methylase: ubiE.
Anthraniloyl-CoA <=> 2-Methylquinolin-4-ol. Anthraniloyl-CoA + 2 Malonyl-CoA <=> 2-Methylquinolin-4-ol + 3 CO2 + 3 CoA (R12049, EC 2.3.1.-). Catalysed by acyl carrier protein: HMF8227_01549.
Indoleglycerol phosphate <=> Indole. Indoleglycerol phosphate <=> Indole + D-Glyceraldehyde 3-phosphate (R02340, EC 4.2.1.20). Catalysed by tryptophan synthase alpha chain: trpA; tryptophan synthase beta chain: trpB.
L-Methionine <=> S-Adenosyl-L-methionine. Orthophosphate + Diphosphate + S-Adenosyl-L-methionine <=> ATP + L-Methionine + H2O (R00177, EC 2.5.1.6). Catalysed by S-adenosylmethionine synthetase: metK (HMF8227_00620), HMF8227_02085.
L-Tryptophan <=> 7-Chloro-L-tryptophan. L-Tryptophan + FADH2 + Cl- + Oxygen + H+ <=> 7-Chloro-L-tryptophan + FAD + 2 H2O (R09570, EC 1.14.19.9). Catalysed by tryptophan 7-halogenase: prnA (HMF8227_00170), HMF8227_00244, HMF8227_00568, HMF8227_00895, HMF8227_00898, HMF8227_01495, HMF8227_02385.
L-Arogenate <=> L-Phenylalanine. L-Arogenate <=> L-Phenylalanine + H2O + CO2 (R00691, EC 4.2.1.51). Catalysed by chorismate mutase / prephenate dehydratase: tyrA.
L-Glutamate + L-Cysteine => gamma-L-Glutamyl-L-cysteine. ATP + L-Glutamate + L-Cysteine <=> ADP + Orthophosphate + gamma-L-Glutamyl-L-cysteine (R00894, EC 6.3.2.2). Catalysed by glutamate---cysteine ligase: gshA (HMF8227_01973).
trans,trans-Farnesyl diphosphate <=> di-trans,poly-cis-Undecaprenyl diphosphate. trans,trans-Farnesyl diphosphate + 8 Isopentenyl diphosphate <=> di-trans,poly-cis-Undecaprenyl diphosphate + 8 Diphosphate (R06447, EC 2.5.1.31). Catalysed by undecaprenyl diphosphate synthase: uppS (HMF8227_02150).
trans,trans-Farnesyl diphosphate <=> all-trans-Octaprenyl diphosphate. trans,trans-Farnesyl diphosphate + 5 Isopentenyl diphosphate <=> all-trans-Octaprenyl diphosphate + 5 Diphosphate (R09248, EC 2.5.1.90). Catalysed by octaprenyl-diphosphate synthase: ispB (HMF8227_00439).
Acyl-carrier protein + Malonyl-CoA <=> Malonyl-[acyl-carrier protein]. Malonyl-CoA + Acyl-carrier protein <=> CoA + Malonyl-[acyl-carrier protein] (R01626, EC 2.3.1.39). Catalysed by [acyl-carrier-protein] S-malonyltransferase: fabD (HMF8227_01551).
Acetyl-CoA <=> Malonyl-CoA. ATP + Acetyl-CoA + HCO3- <=> ADP + Orthophosphate + Malonyl-CoA (R00742, EC 6.4.1.2). Catalysed by acetyl-CoA carboxylase, biotin carboxylase subunit: accC (HMF8227_02847); acetyl-CoA carboxylase carboxyl transferase subunit alpha: accA (HMF8227_02138); acetyl-CoA carboxylase carboxyl transferase subunit beta: accD (HMF8227_01951); acetyl-CoA carboxylase biotin carboxyl carrier protein: HMF8227_02846.
Acetaldehyde <=> Acetate. Acetaldehyde + NAD+ + H2O <=> Acetate + NADH + H+ (R00710, EC 1.2.1.3). Catalysed by aldehyde dehydrogenase (NAD+): HMF8227_00223, HMF8227_02833.
Acetate <=> Acetyl-CoA. ATP + Acetate + CoA <=> AMP + Diphosphate + Acetyl-CoA (R00235, EC 6.2.1.1). Catalysed by acetyl-CoA synthetase: acsS (HMF8227_01265).
Propanoyl-CoA + Acetyl-CoA <=> 2-Methylacetoacetyl-CoA. Propanoyl-CoA + Acetyl-CoA <=> CoA + 2-Methylacetoacetyl-CoA (R00927, EC 2.3.1.16). Catalysed by acetyl-CoA acyltransferase: fadA, HMF8227_02839.
cis-beta-D-Glucosyl-2-hydroxycinnamate <=> cis-2-Hydroxycinnamate. cis-beta-D-Glucosyl-2-hydroxycinnamate + H2O <=> cis-2-Hydroxycinnamate + D-Glucose (R04998, EC 3.2.1.21). Catalysed by beta-glucosidase: bglX (HMF8227_00894); beta-glucosidase: bglB (HMF8227_00892).
Malonyl-CoA <=> Dodecanoyl-[acyl-carrier protein]. Malonyl-CoA + Acetyl-CoA <=> Dodecanoyl-[acyl-carrier protein] (R11671). Catalysed by 3-oxoacyl-[acyl-carrier protein] reductase: fabG (HMF8227_01550), butA (HMF8227_01598), idnO (HMF8227_01763); [acyl-carrier-protein] S-malonyltransferase: fabD.
L-Aspartate <=> Oxaloacetate. L-Aspartate + 2-Oxoglutarate <=> Oxaloacetate + L-Glutamate (R00355, EC 2.6.1.1). Catalysed by aspartate aminotransferase: aspC.
Oxaloacetate <=> Phosphoenolpyruvate. ATP + Oxaloacetate <=> ADP + Phosphoenolpyruvate + CO2 (R00341, EC 4.1.1.49). Catalysed by phosphoenolpyruvate carboxykinase (ATP): pckA (HMF8227_00125).
Pyruvate <=> Phosphoenolpyruvate. ATP + Pyruvate + H2O <=> AMP + Phosphoenolpyruvate + Orthophosphate (R00199, EC 2.7.9.2). Catalysed by pyruvate, water dikinase: ppsA (HMF8227_01343).
Pyruvate <=> Phosphoenolpyruvate. ATP + Pyruvate <=> ADP + Phosphoenolpyruvate (R00200, EC 2.7.1.40). Catalysed by pyruvate kinase: HMF8227_01670.
Pyruvate <=> Acetyl-CoA. Pyruvate + CoA + NAD+ <=> Acetyl-CoA + CO2 + NADH + H+ (R00209, EC 1.2.1.104). Catalysed by pyruvate dehydrogenase E1 component: aceE (HMF8227_02450); dihydrolipoyl dehydrogenase: pdhD; pyruvate dehydrogenase E2 component (dihydrolipoyllysine-residue acetyltransferase): dlaT (HMF8227_02449).
4-Coumarate <=> 4-Hydroxystyrene. 4-Coumarate <=> 4-Hydroxystyrene + CO2 (R02952, EC 4.1.1.102). Catalysed by flavin prenyltransferase: ubiX.
Sinapyl alcohol <=> Syringyl lignin (R03919, EC 1.11.1.21). Catalysed by catalase-peroxidase: katG (HMF8227_00656).
L-Tyrosine <=> 3-(4-Hydroxyphenyl)pyruvate. L-Tyrosine + 2-Oxoglutarate <=> 3-(4-Hydroxyphenyl)pyruvate + L-Glutamate (R00734, EC 2.6.1.1, 2.6.1.9). Catalysed by aspartate aminotransferase: aspC; histidinol-phosphate aminotransferase: hisC.
Coniferyl alcohol <=> Guaiacyl lignin (R02596, EC 1.11.1.21). Catalysed by catalase-peroxidase: katG.
4-Coumaryl alcohol <=> p-Hydroxyphenyl lignin (R04007, EC 1.11.1.21). Catalysed by catalase-peroxidase: katG.
Dimethylallyl diphosphate <=> tRNA containing 6-isopentenyladenosine. Dimethylallyl diphosphate + tRNA adenine <=> Diphosphate + tRNA containing 6-isopentenyladenosine (R01122, EC 2.5.1.75). Catalysed by tRNA dimethylallyltransferase: miaA (HMF8227_02825).
Dimethylallyl diphosphate <=> 1-Hydroxy-2-methyl-2-butenyl 4-diphosphate. Dimethylallyl diphosphate + 2 Oxidized ferredoxin + H2O <=> 1-Hydroxy-2-methyl-2-butenyl 4-diphosphate + 2 Reduced ferredoxin + 2 H+ (R08210, EC 1.17.7.4). Catalysed by 4-hydroxy-3-methylbut-2-en-1-yl diphosphate reductase: ispH.
Menaquinone <=> Menaquinol. Menaquinone + H+ + NADH <=> Menaquinol + NAD+ (R02964, EC 1.6.5.2). Catalysed by NAD(P)H dehydrogenase (quinone): wrbA (HMF8227_01386).
Phylloquinol <=> Phylloquinone. Phylloquinone + NADH + H+ <=> Phylloquinol + NAD+ (R03816, EC 1.6.5.2). Catalysed by NAD(P)H dehydrogenase (quinone): wrbA.
L-Valine <=> 3-Methyl-2-oxobutanoic acid. L-Valine + Pyruvate <=> 3-Methyl-2-oxobutanoic acid + L-Alanine (R01215, EC 2.6.1.66). Catalysed by alanine-synthesizing transaminase: alaA (HMF8227_01577).
L-Valine <=> 3-Methyl-2-oxobutanoic acid. L-Valine + H2O + NAD+ <=> 3-Methyl-2-oxobutanoic acid + Ammonia + NADH + H+ (R01434, EC 1.4.1.9). Catalysed by leucine dehydrogenase: HMF8227_00852.
L-Isoleucine <=> (S)-3-Methyl-2-oxopentanoic acid. L-Isoleucine + NAD+ + H2O <=> (S)-3-Methyl-2-oxopentanoic acid + Ammonia + NADH + H+ (R02196, EC 1.4.1.9). Catalysed by leucine dehydrogenase: HMF8227_00852.
2-Oxoglutarate <=> Succinyl-CoA. 2-Oxoglutarate + CoA + NAD+ <=> Succinyl-CoA + CO2 + NADH + H+ (R08549, EC 1.2.1.105). Catalysed by 2-oxoglutarate dehydrogenase E1 component: ogdH (HMF8227_01282); dihydrolipoyl dehydrogenase: pdhD; 2-oxoglutarate dehydrogenase E2 component (dihydrolipoamide succinyltransferase): dlsT (HMF8227_01283).
L-Glutamate <=> 2-Oxoglutarate. 2 L-Glutamate + NADP+ <=> L-Glutamine + 2-Oxoglutarate + NADPH + H+ (R00114, EC 1.4.1.13). Catalysed by glutamate synthase (NADPH) large chain: gltB (HMF8227_02523); glutamate synthase (NADPH) small chain: gltD (HMF8227_02524).
L-Glutamate <=> L-Glutamyl 5-phosphate. ATP + L-Glutamate <=> ADP + L-Glutamyl 5-phosphate (R00239, EC 2.7.2.11). Catalysed by glutamate 5-kinase: proB (HMF8227_00760), HMF8227_02966.
L-Glutamate <=> N-Acetyl-L-glutamate. Acetyl-CoA + L-Glutamate <=> CoA + N-Acetyl-L-glutamate (R00259, EC 2.3.1.1). Catalysed by argininosuccinate lyase / amino-acid N-acetyltransferase: argH.
N-Acetyl-L-glutamate <=> N-Acetyl-L-glutamate 5-phosphate. ATP + N-Acetyl-L-glutamate <=> ADP + N-Acetyl-L-glutamate 5-phosphate (R02649, EC 2.7.2.8). Catalysed by acetylglutamate kinase: argB (HMF8227_02759).
Uroporphyrinogen I <=> Coproporphyrinogen I. Uroporphyrinogen I <=> Coproporphyrinogen I + 4 CO2 (R04972, EC 4.1.1.37). Catalysed by uroporphyrinogen decarboxylase: hemE.
Heme <=> Heme O. Heme + H2O + trans,trans-Farnesyl diphosphate <=> Heme O + Diphosphate (R07411, EC 2.5.1.141). Catalysed by heme o synthase: cyoE (HMF8227_00081).
Heme O <=> Heme A. Heme O + H2O + 2 Acceptor <=> Heme A + 2 Reduced acceptor (R07412, EC 1.17.99.9). Catalysed by heme a synthase: HMF8227_00080.
3-Phospho-D-glycerate <=> 3-Phospho-D-glyceroyl phosphate. ATP + 3-Phospho-D-glycerate <=> ADP + 3-Phospho-D-glyceroyl phosphate (R01512, EC 2.7.2.3). Catalysed by phosphoglycerate kinase: HMF8227_00623.
3-Phospho-D-glycerate <=> 3-Phosphonooxypyruvate. 3-Phospho-D-glycerate + NAD+ <=> 3-Phosphonooxypyruvate + NADH + H+ (R01513, EC 1.1.1.95). Catalysed by D-3-phosphoglycerate dehydrogenase / 2-oxoglutarate reductase: serA (HMF8227_00628).
L-Serine <=> Pyruvate. L-Serine <=> Pyruvate + Ammonia (R00220, EC 4.3.1.17, 4.3.1.19). Catalysed by L-serine dehydratase: sdaA (HMF8227_01784); threonine dehydratase: ilvA (HMF8227_00499), HMF8227_02956.
L-Serine <=> O-Phospho-L-serine. O-Phospho-L-serine + H2O <=> L-Serine + Orthophosphate (R00582, EC 3.1.3.3). Catalysed by phosphoserine phosphatase: serB (HMF8227_00912).
O-Phospho-L-serine <=> 3-Phosphonooxypyruvate. O-Phospho-L-serine + 2-Oxoglutarate <=> 3-Phosphonooxypyruvate + L-Glutamate (R04173, EC 2.6.1.52). Catalysed by phosphoserine aminotransferase: serC (HMF8227_01567).
L-Cystathionine <=> L-Homocysteine. L-Cystathionine + H2O <=> L-Homocysteine + Ammonia + Pyruvate (R01286, EC 4.4.1.13). Catalysed by cysteine-S-conjugate beta-lyase: patB (HMF8227_00388).
L-Homocysteine <=> L-Methionine. 5-Methyltetrahydrofolate + L-Homocysteine <=> Tetrahydrofolate + L-Methionine (R00946, EC 2.1.1.13). Catalysed by 5-methyltetrahydrofolate--homocysteine methyltransferase: metH (HMF8227_02065).
2-(2'-Methylthio)ethylmalic acid <=> 3-(2'-Methylthio)ethylmalic acid (R08620, EC 4.2.1.170). Catalysed by 3-isopropylmalate/(R)-2-methylmalate dehydratase large subunit: leuC.
2-Oxo-5-methylthiopentanoic acid <=> Homomethionine. 2-Oxo-5-methylthiopentanoic acid + L-Amino acid <=> Homomethionine + 2-Oxo acid (R08622, EC 2.6.1.-). Catalysed by branched-chain amino acid aminotransferase: ilvE.
L-Homocysteine <=> L-Methionine. 5-Methyltetrahydropteroyltri-L-glutamate + L-Homocysteine <=> Tetrahydropteroyltri-L-glutamate + L-Methionine (R04405, EC 2.1.1.14). Catalysed by 5-methyltetrahydropteroyltriglutamate--homocysteine methyltransferase: metE (HMF8227_02631).
2-Phospho-D-glycerate <=> Phosphoenolpyruvate. 2-Phospho-D-glycerate <=> Phosphoenolpyruvate + H2O (R00658, EC 4.2.1.11). Catalysed by enolase 1/2/3: HMF8227_02072.
2-Phospho-D-glycerate <=> 3-Phospho-D-glycerate (R01518, EC 5.4.2.12). Catalysed by 2,3-bisphosphoglycerate-independent phosphoglycerate mutase: gpmI (HMF8227_02773).
Ammonia <=> L-Glutamine. L-Glutamine + H2O <=> L-Glutamate + Ammonia (R00256, EC 3.5.1.2, 6.3.5.5). Catalysed by glutaminase: glsA (HMF8227_02380); carbamoyl-phosphate synthase large subunit: carB; carbamoyl-phosphate synthase small subunit: carA.
L-Proline <=> (S)-1-Pyrroline-5-carboxylate. L-Proline + NAD+ <=> (S)-1-Pyrroline-5-carboxylate + NADH + H+ (R01248, EC 1.5.1.2). Catalysed by pyrroline-5-carboxylate reductase: proC (HMF8227_02424).
L-Proline <=> (S)-1-Pyrroline-5-carboxylate. L-Proline + NADP+ <=> (S)-1-Pyrroline-5-carboxylate + NADPH + H+ (R01251, EC 1.5.1.2). Catalysed by pyrroline-5-carboxylate reductase: proC.
L-Proline <=> (S)-1-Pyrroline-5-carboxylate. L-Proline + Quinone <=> (S)-1-Pyrroline-5-carboxylate + Hydroquinone (R01253, EC 1.5.5.2). Catalysed by RHH-type transcriptional regulator, proline utilization regulon repressor / proline dehydrogenase / delta 1-pyrroline-5-carboxylate dehydrogenase: putA (HMF8227_00538).
Links D-Glyceraldehyde and D-Glycerate. D-Glyceraldehyde + NAD+ + H2O <=> D-Glycerate + NADH + H+ (R01752, EC 1.2.1.3). Catalysed by aldehyde dehydrogenase (NAD+): HMF8227_00223, HMF8227_02833.
CDP-diacylglycerol <=> Phosphatidylserine. CDP-diacylglycerol + L-Serine <=> CMP + Phosphatidylserine (R01800, EC 2.7.8.8). Catalysed by CDP-diacylglycerol---serine O-phosphatidyltransferase: cho1 (HMF8227_02194).
Phosphatidylserine <=> Phosphatidylethanolamine. Phosphatidylserine <=> Phosphatidylethanolamine + CO2 (R02055, EC 4.1.1.65). Catalysed by phosphatidylserine decarboxylase: pisD (HMF8227_02778).
Phosphatidate <=> CDP-diacylglycerol. CTP + Phosphatidate <=> Diphosphate + CDP-diacylglycerol (R01799, EC 2.7.7.41). Catalysed by phosphatidate cytidylyltransferase: cds1 (HMF8227_02149).
Phosphatidate <=> 1-Acyl-sn-glycerol 3-phosphate. Phosphatidate + CoA <=> 1-Acyl-sn-glycerol 3-phosphate + Acyl-CoA (R02241, EC 2.3.1.51). Catalysed by 1-acyl-sn-glycerol-3-phosphate acyltransferase: plsC (HMF8227_02706).
Phosphatidylcholine <=> (9Z,12Z,15Z)-Octadecatrienoic acid. Phosphatidylcholine + H2O <=> 1-Acyl-sn-glycero-3-phosphocholine + (9Z,12Z,15Z)-Octadecatrienoic acid (R07859, EC 3.1.1.4). Catalysed by phospholipase A1/A2: pldA (HMF8227_02615).
Phosphatidylcholine <=> (9Z,12Z,15Z)-Octadecatrienoic acid. Phosphatidylcholine + H2O <=> 2-Acyl-sn-glycero-3-phosphocholine + (9Z,12Z,15Z)-Octadecatrienoic acid (R07860, EC 3.1.1.32). Catalysed by phospholipase A1/A2: pldA.
ADP <=> ATP. ATP + NDP <=> ADP + Nucleoside triphosphate (R00331, EC 2.7.4.6). Catalysed by nucleoside-diphosphate kinase: HMF8227_02251.
L-Glutamate 5-semialdehyde <=> L-Glutamyl 5-phosphate. L-Glutamate 5-semialdehyde + Orthophosphate + NADP+ <=> L-Glutamyl 5-phosphate + NADPH + H+ (R03313, EC 1.2.1.41). Catalysed by glutamate-5-semialdehyde dehydrogenase: proA (HMF8227_02965).
N-Acetyl-L-glutamate 5-semialdehyde <=> N-Acetyl-L-glutamate 5-phosphate. N-Acetyl-L-glutamate 5-semialdehyde + Orthophosphate + NADP+ <=> N-Acetyl-L-glutamate 5-phosphate + NADPH + H+ (R03443, EC 1.2.1.38). Catalysed by N-acetyl-gamma-glutamyl-phosphate reductase: argC (HMF8227_02760).
S-Adenosylmethioninamine + Putrescine <=> Spermidine. S-Adenosylmethioninamine + Putrescine <=> 5'-Methylthioadenosine + Spermidine (R01920, EC 2.5.1.16). Catalysed by spermidine synthase: speE (HMF8227_00333).
